AGORA2 Thermus scotoductus DSM 8553: Butanoate metabolism
Organism: Thermus scotoductus DSM 8553
6 reactions and 9 genes.

1. acyl-CoA dehydrogenase (butanoyl-CoA) (ACOAD1), EC 1.3.8.1
   crotonoyl-CoA(4-) + H+ + NADH <-> Butanoyl-CoA + NAD+  (cytosol)
   Genes: F604_RS0108430 or F604_RS0102035 or F604_RS0103640

2. acetoin dehydrogenase complex (ACTNDH), EC 2.3.1.190
   (R)-Acetoin + CoA + NAD+ <-> Acetaldehyde + Acetyl-CoA + H+ + NADH  (cytosol)
   Genes: F604_RS0101785 and pdhA and unknown genes

3. acetyl-CoA: 4-hydroxybutanoate CoA transferase (ACCOAT), EC 2.8.3.-
   4-Hydroxybutanoate + Acetyl-CoA <-> 4-Hydroxybutyryl-CoA + Acetate  (cytosol)
   Genes: F604_RS0109005

4. (R)-3-Hydroxybutanoate:NAD+ oxidoreductase (BDH), EC 1.1.1.30
   (R)-3-hydroxybutyrate + NAD+ <-> Acetoacetate + H+ + NADH  (cytosol)
   Genes: F604_RS0101295

5. Hydroxymethylglutaryl-CoA lyase (HMGL), EC 4.1.3.4
   Hydroxymethylglutaryl-CoA -> Acetoacetate + Acetyl-CoA  (cytosol)
   Genes: F604_RS0102435

6. acetoacetyl-CoA reductase reversible (PHPB2i)
   Acetoacetyl-CoA + H+ + NADPH -> (S)-3-hydroxybutanoyl-CoA(4-) + NADP+  (cytosol)
   Genes: F604_RS0100865

Genes: F604_RS0109005, F604_RS0108430, F604_RS0102035, F604_RS0103640, F604_RS0101785, pdhA, F604_RS0101295, F604_RS0102435, F604_RS0100865